A KEGG organism pathway
Organism: Trypanosoma cruzi (Eukaryotes > Protists > Euglenozoa > Kinetoplasts)
Genes are placed on KEGG's reference pathway by orthology. The organism may not use every step.

## Reaction sequence 1
Step 1: UMP <=> UDP. ATP + UMP <=> ADP + UDP (R00158, EC 2.7.4.14). Catalysed by UMP-CMP kinase 2, mitochondrial: 506893.100.
Step 2: UDP <=> UTP. ATP + UDP <=> ADP + UTP (R00156, EC 2.7.4.6). Catalysed by nucleoside-diphosphate kinase: 508461.400, 508707.200, 510879.210.
Step 3: UTP => CTP. ATP + UTP + Ammonia <=> ADP + Orthophosphate + CTP (R00571, EC 6.3.4.2). Catalysed by CTP synthase: 506479.130, 508993.10. Alternatively: ATP + UTP + L-Glutamine + H2O <=> ADP + Orthophosphate + CTP + L-Glutamate (R00573, EC 6.3.4.2). Catalysed by CTP synthase: 506479.130, 508993.10.
Step 4: CTP <=> CDP. ATP + CDP <=> ADP + CTP (R00570, EC 2.7.4.6). Catalysed by nucleoside-diphosphate kinase: 508461.400, 508707.200, 510879.210.

## Reaction sequence 2
Step 1: IMP => N6-(1,2-Dicarboxyethyl)-AMP. GTP + IMP + L-Aspartate <=> GDP + Orthophosphate + N6-(1,2-Dicarboxyethyl)-AMP (R01135, EC 6.3.4.4). Catalysed by adenylosuccinate synthase: 508731.60, 509683.80.
Step 2: N6-(1,2-Dicarboxyethyl)-AMP => AMP. N6-(1,2-Dicarboxyethyl)-AMP <=> Fumarate + AMP (R01083, EC 4.3.2.2). Catalysed by adenylosuccinate lyase: 503855.30, 510337.30.
Step 3: AMP => ADP. ATP + AMP <=> 2 ADP (R00127, EC 2.7.4.3). Catalysed by adenylate kinase: 503479.30, 506195.80, 506195.90, 506855.180, 507883.80, 509733.180, 510243.50, 510575.180; adenylate kinase: 507023.280, 509171.47.
Step 4: ADP => ATP. ATP + NDP <=> ADP + Nucleoside triphosphate (R00331, EC 2.7.4.6). Catalysed by nucleoside-diphosphate kinase: 508461.400, 508707.200, 510879.210.

## Reaction sequence 3
Step 1: Tetrahydrofolate => 5,10-Methylenetetrahydrofolate. 5,10-Methylenetetrahydrofolate + Glycine + H2O <=> Tetrahydrofolate + L-Serine (R00945, EC 2.1.2.1). Catalysed by glycine hydroxymethyltransferase: 509937.150, 510407.90.
Step 2: 5,10-Methylenetetrahydrofolate <=> 5,10-Methenyltetrahydrofolate. 5,10-Methylenetetrahydrofolate + NADP+ <=> 5,10-Methenyltetrahydrofolate + NADPH (R01220, EC 1.5.1.5). Catalysed by methylenetetrahydrofolate dehydrogenase (NADP+) / methenyltetrahydrofolate cyclohydrolase / formyltetrahydrofolate synthetase: 511741.50.
Step 3: 5,10-Methenyltetrahydrofolate <=> 10-Formyltetrahydrofolate. 5,10-Methenyltetrahydrofolate + H2O <=> 10-Formyltetrahydrofolate + H+ (R01655, EC 3.5.4.9). Catalysed by methylenetetrahydrofolate dehydrogenase (NADP+) / methenyltetrahydrofolate cyclohydrolase / formyltetrahydrofolate synthetase: 511741.50.
Step 4: 10-Formyltetrahydrofolate => Tetrahydrofolate. Tetrahydrofolate + Formate + ATP <=> ADP + Orthophosphate + 10-Formyltetrahydrofolate (R00943, EC 6.3.4.3). Catalysed by methylenetetrahydrofolate dehydrogenase (NADP+) / methenyltetrahydrofolate cyclohydrolase / formyltetrahydrofolate synthetase: 511741.50.

## Reaction sequence 4
Step 1: Octanoyl-[acp] => [Lipoyl-carrier protein E2]-N6-octanoyl-L-lysine. Octanoyl-[acp] + Lipoyl-carrier protein E2 <=> [Lipoyl-carrier protein E2]-N6-octanoyl-L-lysine + Acyl-carrier protein (R12427, EC 2.3.1.181). Catalysed by lipoyl(octanoyl) transferase: 508851.40, 511587.120.
Step 2: [Lipoyl-carrier protein E2]-N6-octanoyl-L-lysine => Enzyme N6-(dihydrolipoyl)lysine. [Lipoyl-carrier protein E2]-N6-octanoyl-L-lysine + [Fe-S] cluster scaffold protein carrying a [4Fe-4S]2+ cluster + 2 S-Adenosyl-L-methionine + 2 Reduced [2Fe-2S] ferredoxin + 8 H+ <=> Enzyme N6-(dihydrolipoyl)lysine + [Fe-S] cluster scaffold protein + 2 Hydrogen sulfide + 4 Fe2+ + 2 L-Methionine + 2 5'-Deoxyadenosine + 2 Oxidized [2Fe-2S] ferredoxin (R12423, EC 2.8.1.8). Catalysed by lipoyl synthase: 506211.10, 511291.30.
Step 3: From the substrate of step 1: Octanoyl-[acp] => [Glycine cleavage system H]-N6-octanoyl-L-lysine. Octanoyl-[acp] + Glycine cleavage system H <=> [Glycine cleavage system H]-N6-octanoyl-L-lysine + Acyl-carrier protein (R12428, EC 2.3.1.181). Catalysed by lipoyl(octanoyl) transferase: 508851.40, 511587.120.
Step 4: [Glycine cleavage system H]-N6-octanoyl-L-lysine => Dihydrolipoylprotein. [Glycine cleavage system H]-N6-octanoyl-L-lysine + [Fe-S] cluster scaffold protein carrying a [4Fe-4S]2+ cluster + 2 S-Adenosyl-L-methionine + 2 Reduced [2Fe-2S] ferredoxin + 8 H+ <=> Dihydrolipoylprotein + [Fe-S] cluster scaffold protein + 2 Hydrogen sulfide + 4 Fe2+ + 2 L-Methionine + 2 5'-Deoxyadenosine + 2 Oxidized [2Fe-2S] ferredoxin (R12424, EC 2.8.1.8). Catalysed by lipoyl synthase: 506211.10, 511291.30.

## Reaction sequence 5
Step 1: L-Glutamine => Carbamoyl phosphate. 2 ATP + L-Glutamine + HCO3- + H2O <=> 2 ADP + Orthophosphate + L-Glutamate + Carbamoyl phosphate (R00575, EC 6.3.5.5). Catalysed by carbamoyl-phosphate synthase: 508373.10.
Step 2: Carbamoyl phosphate => N-Carbamoyl-L-aspartate. Carbamoyl phosphate + L-Aspartate <=> Orthophosphate + N-Carbamoyl-L-aspartate (R01397, EC 2.1.3.2). Catalysed by aspartate carbamoyltransferase catalytic subunit: 507091.50, 508375.30, 511643.30, 511923.110.
Step 3: N-Carbamoyl-L-aspartate => (S)-Dihydroorotate. (S)-Dihydroorotate + H2O <=> N-Carbamoyl-L-aspartate (R01993, EC 3.5.2.3). Catalysed by dihydroorotase: 506747.20, 507059.70, 508373.20.
Step 4: (S)-Dihydroorotate => Orotate. (S)-Dihydroorotate + Fumarate <=> Orotate + Succinate (R01867, EC 1.3.98.1). Catalysed by dihydroorotate dehydrogenase (fumarate): 507091.40, 508375.50, 511643.20, 511923.120.
Step 5: Orotate + 5-Phospho-alpha-D-ribose 1-diphosphate => Orotidine 5'-phosphate. Orotidine 5'-phosphate + Diphosphate <=> Orotate + 5-Phospho-alpha-D-ribose 1-diphosphate (R01870, EC 2.4.2.10). Catalysed by uridine monophosphate synthetase: 507059.60, 509899.110.
Step 6: Orotidine 5'-phosphate => UMP. Orotidine 5'-phosphate <=> UMP + CO2 (R00965, EC 4.1.1.23). Catalysed by orotidine-5'-phosphate decarboxylase: 508373.29; uridine monophosphate synthetase: 507059.60, 509899.110.

## Reaction sequence 6 (genes listed for only part of it)
Step 1: D-Glucose 1-phosphate => UDP-glucose. UTP + D-Glucose 1-phosphate <=> Diphosphate + UDP-glucose (R00289, EC 2.7.7.9). Catalysed by UTP--glucose-1-phosphate uridylyltransferase: 503521.50, 506359.60.
Step 2: UDP-glucose => UDP-glucuronate. UDP-glucose + H2O + 2 NAD+ <=> UDP-glucuronate + 2 NADH + 2 H+ (R00286, EC 1.1.1.22). Catalysed by UDPglucose 6-dehydrogenase: 509715.90, 510105.100.
Step 3: UDP-glucuronate => beta-D-Glucuronoside. UDP-glucuronate + ROH <=> UDP + beta-D-Glucuronoside (R01383, EC 2.4.1.17). Catalysed by glucuronosyltransferase: 510761.76.
Step 4: beta-D-Glucuronoside => D-Glucuronate. Reaction R01478. No gene is listed for this step.
Step 5: D-Glucuronate => L-Gulonate. L-Gulonate + NADP+ <=> D-Glucuronate + NADPH + H+ (R01481, EC 1.1.1.2). Catalysed by alcohol dehydrogenase (NADP+): 504425.60.
Step 6: L-Gulonate => L-Gulono-1,4-lactone. Reaction R02933. No gene is listed for this step.
Step 7: L-Gulono-1,4-lactone => Ascorbate. L-Gulono-1,4-lactone + Oxygen <=> L-xylo-Hexulonolactone + Hydrogen peroxide (R03184, EC 1.1.3.8). Catalysed by L-gulonolactone oxidase: 507047.150. Then: Ascorbate <=> L-xylo-Hexulonolactone (R00647). Non-enzymatic. Alternatively: L-Gulono-1,4-lactone + Oxygen <=> Ascorbate + Hydrogen peroxide (R10053, EC 1.1.3.8). Catalysed by L-gulonolactone oxidase: 507047.150.

## Reaction sequence 7 (genes listed for only part of it)
Step 1: Pantothenate => D-4'-Phosphopantothenate. ATP + Pantothenate <=> ADP + D-4'-Phosphopantothenate (R03018, EC 2.7.1.33). Catalysed by type II pantothenate kinase: 506779.80, 511153.120.
Step 2: D-4'-Phosphopantothenate => (R)-4'-Phosphopantothenoyl-L-cysteine. ATP + D-4'-Phosphopantothenate + L-Cysteine <=> AMP + Diphosphate + (R)-4'-Phosphopantothenoyl-L-cysteine (R04230, EC 6.3.2.51). Catalysed by phosphopantothenate---cysteine ligase (ATP): 504045.80.
Step 3: (R)-4'-Phosphopantothenoyl-L-cysteine => Pantetheine 4'-phosphate. (R)-4'-Phosphopantothenoyl-L-cysteine <=> Pantetheine 4'-phosphate + CO2 (R03269, EC 4.1.1.36). Catalysed by phosphopantothenoylcysteine decarboxylase: 507021.110.
Step 4: Pantetheine 4'-phosphate => Dephospho-CoA. Reaction R03035. No gene is listed for this step.
Step 5: Dephospho-CoA => CoA. ATP + Dephospho-CoA <=> ADP + CoA (R00130, EC 2.7.1.24). Catalysed by dephospho-CoA kinase: 511825.210.

## Reaction sequence 8
Step 1: L-Glutamate => gamma-L-Glutamyl-L-cysteine. ATP + L-Glutamate + L-Cysteine <=> ADP + Orthophosphate + gamma-L-Glutamyl-L-cysteine (R00894, EC 6.3.2.2). Catalysed by glutamate---cysteine ligase catalytic subunit: 507625.99, 507787.100.
Step 2: gamma-L-Glutamyl-L-cysteine => Glutathione. ATP + gamma-L-Glutamyl-L-cysteine + Glycine <=> ADP + Orthophosphate + Glutathione (R00497, EC 6.3.2.3). Catalysed by glutathione synthase: 506659.30, 508865.10.

## Further reactions
L-Glutamate => L-Glutamyl-tRNA(Glu). tRNA(Glu) + L-Glutamate + ATP <=> L-Glutamyl-tRNA(Glu) + Diphosphate + AMP (R05578, EC 6.1.1.17). Catalysed by glutamyl-tRNA synthetase: 506831.70, 511731.60.
Malonyl-[acp] methyl ester => 3-Ketoglutaryl-[acp] methyl ester. Malonyl-[acp] methyl ester + Malonyl-[acyl-carrier protein] <=> 3-Ketoglutaryl-[acp] methyl ester + CO2 + Acyl-carrier protein (R10115, EC 2.3.1.179). Catalysed by 3-oxoacyl-[acyl-carrier-protein] synthase II: 504157.20, 511109.120.
3-Ketoglutaryl-[acp] methyl ester => 3-Hydroxyglutaryl-[acp] methyl ester. 3-Ketoglutaryl-[acp] methyl ester + NADPH + H+ <=> 3-Hydroxyglutaryl-[acp] methyl ester + NADP+ (R10116, EC 1.1.1.100). Catalysed by 3-oxoacyl-[acyl-carrier protein] reductase: 511627.150.
Glutaryl-[acp] methyl ester => 3-Ketopimeloyl-[acp] methyl ester. Glutaryl-[acp] methyl ester + Malonyl-[acyl-carrier protein] <=> 3-Ketopimeloyl-[acp] methyl ester + CO2 + Acyl-carrier protein (R10119, EC 2.3.1.179). Catalysed by 3-oxoacyl-[acyl-carrier-protein] synthase II: 504157.20, 511109.120.
3-Ketopimeloyl-[acp] methyl ester => 3-Hydroxypimeloyl-[acp] methyl ester. 3-Ketopimeloyl-[acp] methyl ester + NADPH + H+ <=> 3-Hydroxypimeloyl-[acp] methyl ester + NADP+ (R10120, EC 1.1.1.100). Catalysed by 3-oxoacyl-[acyl-carrier protein] reductase: 511627.150.
Riboflavin => FMN. ATP + Riboflavin <=> ADP + FMN (R00549, EC 2.7.1.26). Catalysed by riboflavin kinase: 510661.174, 510741.80.
FMN => FAD. ATP + FMN <=> Diphosphate + FAD (R00161, EC 2.7.7.2). Catalysed by FAD synthetase: 511151.50.
2-Methoxy-6-all-trans-polyprenyl-1,4-benzoquinol => 5-Methoxy-2-methyl-3-(all-trans-polyprenyl)benzene-1,4-diol. S-Adenosyl-L-methionine + 2-Methoxy-6-all-trans-polyprenyl-1,4-benzoquinol <=> S-Adenosyl-L-homocysteine + 5-Methoxy-2-methyl-3-(all-trans-polyprenyl)benzene-1,4-diol (R09737, EC 2.1.1.201). Catalysed by 2-methoxy-6-polyprenyl-1,4-benzoquinol methylase: 503823.160, 510285.60.
5-Methoxy-2-methyl-3-(all-trans-polyprenyl)benzene-1,4-diol => 3-Demethylubiquinol. 5-Methoxy-2-methyl-3-(all-trans-polyprenyl)benzene-1,4-diol + Reduced acceptor + Oxygen <=> 3-Demethylubiquinol + Acceptor + H2O (R12067, EC 1.14.99.60). Catalysed by 3-demethoxyubiquinol 3-hydroxylase: 508153.170, 508183.10.
3-Hydroxy-L-kynurenine => 3-Hydroxyanthranilate. 3-Hydroxy-L-kynurenine + H2O <=> 3-Hydroxyanthranilate + L-Alanine (R02668, EC 3.7.1.3). Catalysed by kynureninase: 503881.10, 508119.110.
Nicotinate D-ribonucleotide => Deamino-NAD+. ATP + Nicotinate D-ribonucleotide <=> Diphosphate + Deamino-NAD+ (R03005, EC 2.7.7.1, 2.7.7.18). Catalysed by nicotinamide mononucleotide adenylyltransferase: 507047.170.
Deamino-NAD+ => NAD+. ATP + Deamino-NAD+ + L-Glutamine + H2O <=> AMP + Diphosphate + NAD+ + L-Glutamate (R00257, EC 6.3.5.1). Catalysed by NAD+ synthase (glutamine-hydrolysing): 427789.30, 506221.80.
3-Methoxy-4-hydroxy-5-polyprenylbenzoate => 2-Polyprenyl-6-methoxyphenol. 3-Methoxy-4-hydroxy-5-polyprenylbenzoate <=> 2-Polyprenyl-6-methoxyphenol + CO2 (R08772, EC 4.1.1.130). Catalysed by 4-hydroxy-3-methoxy-5-polyprenylbenzoate decarboxylase: 506753.170, 510357.70.
2-Polyprenyl-3-methyl-6-methoxy-1,4-benzoquinone => 2-Polyprenyl-3-methyl-5-hydroxy-6-methoxy-1,4-benzoquinone. 2-Polyprenyl-3-methyl-6-methoxy-1,4-benzoquinone + NADH + Oxygen <=> 2-Polyprenyl-3-methyl-5-hydroxy-6-methoxy-1,4-benzoquinone + NAD+ + H2O (R13408, EC 1.14.13.253). Catalysed by 3-demethoxyubiquinone 3-hydroxylase (NADH): 508153.170, 508183.10.
D-Fructose 6-phosphate => D-Mannose 6-phosphate. D-Mannose 6-phosphate <=> D-Fructose 6-phosphate (R00772, EC 5.3.1.8). Catalysed by mannose-6-phosphate isomerase: 503677.10, 511717.90.
D-Mannose 6-phosphate <=> D-Mannose 1-phosphate (R01818, EC 5.4.2.8). Catalysed by phosphomannomutase: 510187.480.
D-Mannose 1-phosphate => GDP-mannose. GTP + D-Mannose 1-phosphate <=> Diphosphate + GDP-mannose (R00885, EC 2.7.7.13). Catalysed by mannose-1-phosphate guanylyltransferase: 503589.10, 510947.10.
Dihydropteroate => Dihydrofolate. ATP + Dihydropteroate + L-Glutamate <=> ADP + Orthophosphate + Dihydrofolate (R02237, EC 6.3.2.17). Catalysed by folylpolyglutamate synthase: 509715.70, 510105.80.
Dihydrofolate <=> Tetrahydrofolate. Tetrahydrofolate + NAD+ <=> Dihydrofolate + NADH + H+ (R00936, EC 1.5.1.3). Catalysed by dihydrofolate reductase / thymidylate synthase: 509153.90.
Dihydrofolate <=> Tetrahydrofolate. Tetrahydrofolate + NADP+ <=> Dihydrofolate + NADPH + H+ (R00939, EC 1.5.1.3). Catalysed by dihydrofolate reductase / thymidylate synthase: 509153.90.
3-Aminopropanal => beta-Alanine. 3-Aminopropanal + NAD+ + H2O <=> beta-Alanine + NADH + H+ (R00904, EC 1.2.1.3). Catalysed by aldehyde dehydrogenase (NAD+): 507023.120, 511751.120.
7,8-Dihydroneopterin 3'-triphosphate => 7,8-Dihydroneopterin. 7,8-Dihydroneopterin 3'-triphosphate + 3 H2O <=> 7,8-Dihydroneopterin + 3 Orthophosphate (R04620, EC 3.1.3.1). Catalysed by alkaline phosphatase D: 508889.10, 509803.30.
Vitamin K1 epoxide => Phylloquinone. Phylloquinone + Oxidized dithiothreitol + H2O <=> Vitamin K1 epoxide + Dithiothreitol (R03511, EC 1.17.4.4). Catalysed by vitamin-K-epoxide reductase (warfarin-sensitive): 504741.190.
Heme => Heme O. Heme + H2O + trans,trans-Farnesyl diphosphate <=> Heme O + Diphosphate (R07411, EC 2.5.1.141). Catalysed by heme o synthase: 509601.59, 509767.59.
Heme O => Heme A. Heme O + H2O + 2 Acceptor <=> Heme A + 2 Reduced acceptor (R07412, EC 1.17.99.9). Catalysed by heme a synthase: 511211.70.
2,3-Epoxymenaquinone => Menaquinone. 2,3-Epoxymenaquinone + Dithiothreitol <=> Menaquinone + Oxidized dithiothreitol + H2O (R09992, EC 1.17.4.4). Catalysed by vitamin-K-epoxide reductase (warfarin-sensitive): 504741.190.
NAD+ => NADP+. ATP + NAD+ <=> ADP + NADP+ (R00104, EC 2.7.1.23). Catalysed by NAD+ kinase: 508175.260, 509151.40.
Dihydrofolate <=> Folate. Dihydrofolate + NAD+ <=> Folate + NADH + H+ (R02235, EC 1.5.1.3). Catalysed by dihydrofolate reductase / thymidylate synthase: 509153.90.
Folate => Tetrahydrofolate. Tetrahydrofolate + 2 NAD+ <=> Folate + 2 NADH + 2 H+ (R00937, EC 1.5.1.3). Catalysed by dihydrofolate reductase / thymidylate synthase: 509153.90.
Tetrahydrofolate <=> THF-L-glutamate. ATP + Tetrahydrofolate + L-Glutamate <=> ADP + Orthophosphate + THF-L-glutamate (R00942, EC 6.3.2.17). Catalysed by folylpolyglutamate synthase: 509715.70, 510105.80.
Folate => Tetrahydrofolate. Tetrahydrofolate + 2 NADP+ <=> Folate + 2 NADPH + 2 H+ (R00940, EC 1.5.1.3). Catalysed by dihydrofolate reductase / thymidylate synthase: 509153.90.
Dihydrofolate <=> Folate. Dihydrofolate + NADP+ <=> Folate + NADPH + H+ (R02236, EC 1.5.1.3). Catalysed by dihydrofolate reductase / thymidylate synthase: 509153.90.
Enzyme N6-(dihydrolipoyl)lysine <=> Enzyme N6-(lipoyl)lysine. Enzyme N6-(dihydrolipoyl)lysine + NAD+ <=> Enzyme N6-(lipoyl)lysine + NADH + H+ (R07618, EC 1.8.1.4). Catalysed by dihydrolipoyl dehydrogenase: 506701.10, 507089.270, 507757.60, 507757.70, 508933.10, 508933.20, 509379.10, 511025.110.
Pyridoxal <=> Pyridoxal phosphate. ATP + Pyridoxal <=> ADP + Pyridoxal phosphate (R00174, EC 2.7.1.35). Catalysed by pyridoxine kinase: 507925.40, 509059.50.
L-Methionine => S-Adenosyl-L-methionine. Orthophosphate + Diphosphate + S-Adenosyl-L-methionine <=> ATP + L-Methionine + H2O (R00177, EC 2.5.1.6). Catalysed by S-adenosylmethionine synthetase: 506945.160, 510445.50.
Nicotinate => Nicotinate D-ribonucleotide. Nicotinate D-ribonucleotide + Diphosphate + ADP + Orthophosphate <=> Nicotinate + 5-Phospho-alpha-D-ribose 1-diphosphate + ATP + H2O + H+ (R01724, EC 6.3.4.21). Catalysed by nicotinate phosphoribosyltransferase: 509647.180.
Pyridoxine <=> Pyridoxine phosphate. ATP + Pyridoxine <=> ADP + Pyridoxine phosphate (R01909, EC 2.7.1.35). Catalysed by pyridoxine kinase: 507925.40, 509059.50.
L-Cysteine => [Enzyme]-S-sulfanylcysteine. [Enzyme]-cysteine + L-Cysteine <=> [Enzyme]-S-sulfanylcysteine + L-Alanine (R07460, EC 2.8.1.7). Catalysed by cysteine desulfurase: 506629.70, 509831.10.
Octanoic acid => [Lipoyl-carrier protein E2]-N6-octanoyl-L-lysine. ATP + Octanoic acid + Lipoyl-carrier protein E2 <=> [Lipoyl-carrier protein E2]-N6-octanoyl-L-lysine + AMP + Diphosphate (R12429, EC 6.3.1.20). Catalysed by lipoate---protein ligase: 509611.100, 510857.50.
THF-polyglutamate <=> THF-polyglutamate. ATP + THF-polyglutamate(n) + L-Glutamate <=> ADP + Orthophosphate + THF-polyglutamate(n+1) (R04241, EC 6.3.2.17). Catalysed by folylpolyglutamate synthase: 509715.70, 510105.80.

The pathway described above: Biosynthesis of cofactors - Trypanosoma cruzi
KEGG pathway tcr01240
Class: Pathway map

## Modules complete in this genome
Adenine ribonucleotide biosynthesis, IMP => ADP,ATP (M00049)
Pyrimidine ribonucleotide biosynthesis, UMP => UDP/UTP,CDP/CTP (M00052)
C1-unit interconversion, eukaryotes (M00141)
Lipoic acid biosynthesis, plants and bacteria, octanoyl-ACP => dihydrolipoyl-E2/H (M00881)
